Cardiolipin Biosynthesis CL(11:0/i-18:0/a-21:0/24:0) (SMP0615442)

Organism: Rattus norvegicus
Category: Metabolite Pathway / Metabolic
Propagated by homology from SMP0188640

Summary
Cardiolipin (CL) is an important component of the inner mitochondrial membrane where it constitutes about 20% of the total lipid composition. It is essential for the optimal function of numerous enzymes that are involved in mitochondrial energy metabolism (Wikipedia). Cardiolipin biosynthesis occurs mainly in the mitochondria, but there also exists an alternative synthesis route for CDP-diacylglycerol that takes place in the endoplasmic reticulum. This second route may supplement this pathway. All membrane-localized enzymes are coloured dark green in the image. First, dihydroxyacetone phosphate (or glycerone phosphate) from glycolysis is used by the cytosolic enzyme glycerol-3-phosphate dehydrogenase [NAD(+)] to synthesize sn-glycerol 3-phosphate. Second, the mitochondrial outer membrane enzyme glycerol-3-phosphate acyltransferase esterifies an acyl-group to the sn-1 position of sn-glycerol 3-phosphate to form 1-acyl-sn-glycerol 3-phosphate (lysophosphatidic acid or LPA). Third, the enzyme 1-acyl-sn-glycerol-3-phosphate acyltransferase converts LPA into phosphatidic acid (PA or 1,2-diacyl-sn-glycerol 3-phosphate) by esterifying an acyl-group to the sn-2 position of the glycerol backbone. PA is then transferred to the inner mitochondrial membrane to continue cardiolipin synthesis. Fourth, magnesium-dependent phosphatidate cytidylyltransferase catalyzes the conversion of PA into CDP-diacylglycerol. Fifth, CDP-diacylglycerol--glycerol-3-phosphate 3-phosphatidyltransferase synthesizes phosphatidylglycerophosphate (PGP). Sixth, phosphatidylglycerophosphatase and protein-tyrosine phosphatase dephosphorylates PGP to form phosphatidylglycerol (PG). Last, cardiolipin synthase catalyzes the synthesis of cardiolipin by transferring a phosphatidyl group from a second CDP-diacylglycerol to PG. It requires a divalent metal cation cofactor.

References
PMID 15057822, PMID 22673903, PMID 15489334, PMID 15632090